Reactions with no subsystem in Lactiplantibacillus plantarum (part 1 of 2)
Subsystem of Lactobacillus plantarum strain DmCS_001 (Tjmoutinho/Lactobacillus), a genome-scale metabolic model of Lactiplantibacillus plantarum. It holds 288 reactions and 246 genes.

- H2O + N-Acyl-L-aspartate <-> L-Aspartate + Carboxylic acid in the cytosol. N-Acyl-L-aspartate amidohydrolase (EC 3.5.1.15), encoded by 1590_._143_._peg_._1391.
- H2O + gly-asp-L <-> Glycine + L-Aspartate in the cytosol. aminopeptidase (EC 3.4.13.18), encoded by 1590_._143_._peg_._2209 or 1590_._143_._peg_._2945.
- H2O + Gly-Phe <-> Glycine + L-Phenylalanine in the cytosol. Gly-Phe aminopeptidase (EC 3.4.11.2), encoded by 1590_._143_._peg_._2209 or 1590_._143_._peg_._2945.
- H2O + L-alanylglycine <-> Glycine + L-Alanine in the cytosol. aminopeptidase (EC 3.4.13.18), encoded by 1590_._143_._peg_._2209 or 1590_._143_._peg_._2945.
- H2O + Gly-Tyr <-> Glycine + L-Tyrosine in the cytosol. Gly-Try aminopeptidase (EC 3.4.11.2), encoded by 1590_._143_._peg_._2209 or 1590_._143_._peg_._2945.
- H2O + Gly-Gln <-> Glycine + L-Glutamine in the cytosol. aminopeptidase (EC 3.4.13.18), encoded by 1590_._143_._peg_._2209 or 1590_._143_._peg_._2945.
- H2O + Gly-Cys <-> Glycine + L-Cysteine in the cytosol. Gly-Cys aminopeptidase (EC 3.4.11.2), encoded by 1590_._143_._peg_._2209 or 1590_._143_._peg_._2945.
- H2O + gly-glu-L <-> L-Glutamate + Glycine in the cytosol. methionyl aminopeptidase, encoded by 1590_._143_._peg_._2209 or 1590_._143_._peg_._2945.
- ATP + L-Glutamate + 10-Formyltetrahydrofolate -> ADP + Phosphate + H+ + 10-Formyl-THF-L-glutamate in the cytosol. 10-Formyltetrahydrofolate:L-glutamate ligase (ADP-forming) (EC 6.3.2.12, 6.3.2.17), encoded by (1590_._143_._peg_._2424 or 1590_._143_._peg_._473) and (1590_._143_._peg_._2424 or 1590_._143_._peg_._473).
- H2O + ala-L-glu-L <-> L-Glutamate + L-Alanine in the cytosol. methionyl aminopeptidase, encoded by 1590_._143_._peg_._2209 or 1590_._143_._peg_._2945.
- 2-Oxoglutarate + 4-Hydroxy-L-glutamate <-> L-Glutamate + 4-Hydroxy-2-oxoglutarate in the cytosol. 4-Hydroxy-L-glutamate:2-oxoglutarate aminotransferase (EC 2.6.1.23), encoded by 1590_._143_._peg_._1302 or 1590_._143_._peg_._2812 or 1590_._143_._peg_._31 or 1590_._143_._peg_._33 or 1590_._143_._peg_._650 or 1590_._143_._peg_._651.
- ATP + L-Glutamate + H+ <-> ADP + L-Glutamyl 1-phosphate in the cytosol. ATP:L-glutamate 1-phosphotransferase (EC 2.7.2.13), encoded by 1590_._143_._peg_._1279.
- 41.2914 ATP + 0.00793966 NAD + 0.00793966 NADP + 0.00793966 CoA + 0.00793966 FAD + 0.00793966 Pyridoxal phosphate + 0.00793966 S-Adenosyl-L-methionine + 0.261005 L-Glutamate + 0.00793966 Heme + 0.00793966 Mn2+ + 0.409331 Glycine + 0.00793966 Zn2+ + 0.267561 L-Alanine + 0.0424026 GTP + 0.323695 L-Lysine + 0.148326 L-Aspartate + 0.00793966 GSH + 0.00793966 Sulfate + 0.193398 L-Arginine + 0.0261242 CTP + 0.261005 L-Glutamine + 0.216753 L-Serine + 0.00793966 TPP + 0.00793966 Cu2+ + 0.113498 L-Methionine + 0.0282247 UTP + 0.00793966 Ca2+ + 0.0544956 L-Tryptophan + 0.176189 L-Phenylalanine + 41.257 H+ + 0.11104 L-Tyrosine + 0.056954 L-Cysteine + 0.00793966 Tetrahydrofolate + 0.00793966 Cl- + 0.34746 L-Leucine + 0.0149048 dATP + 0.00793966 Putrescine + 0.0819482 L-Histidine + 0.161028 L-Proline + 0.148326 L-Asparagine + 0.00793966 Co2+ + 0.307716 L-Valine + 0.186842 L-Threonine + 0.00793966 Calomide + 0.00793966 10-Formyltetrahydrofolate + 0.00793966 K+ + 0.00793966 Riboflavin + 0.0119701 dGTP + 0.00793966 Mg + 0.00793966 Spermidine + 0.270429 L-Isoleucine + 0.00793966 5-Methyltetrahydrofolate + 0.0119701 dCTP + 0.0149048 TTP + 0.00793966 Siroheme + 0.00180606 Bactoprenyl diphosphate + 0.00793966 Fe2+ + 0.00793966 fe3 + 0.00180606 tcam + 0.00793966 ACP + 0.00793966 2-Demethylmenaquinone 8 + 0.00793966 Menaquinone 8 + 0.00858713 phosphatidylethanolamine dioctadecanoyl + 0.00858713 Phosphatidylglycerol dioctadecanoyl + 0.00793966 Ubiquinone-8 + 0.00180606 Peptidoglycan polymer (n subunits) + 0.00180606 glycerol teichoic acid (n=45), linked, unsubstituted + 0.00180606 glycerol teichoic acid (n=45), linked, D-ala substituted + 0.00180606 glycerol teichoic acid (n=45), linked, glucose substituted + 0.00858713 Diisoheptadecanoylphosphatidylethanolamine + 0.00858713 Dianteisoheptadecanoylphosphatidylethanolamine + 0.00858713 Diisoheptadecanoylphosphatidylglycerol + 0.00858713 Dianteisoheptadecanoylphosphatidylglycerol + 0.00180606 Stearoyllipoteichoic acid (n=24), linked, unsubstituted + 0.00180606 Isoheptadecanoyllipoteichoic acid (n=24), linked, unsubstituted + 0.00180606 Anteisoheptadecanoyllipoteichoic acid (n=24), linked, unsubstituted + 0.00180606 Stearoyllipoteichoic acid (n=24), linked, glucose substituted + 0.00180606 Isoheptadecanoyllipoteichoic acid (n=24), linked, glucose substituted + 0.00180606 Anteisoheptadecanoyllipoteichoic acid (n=24), linked, glucose substituted + 0.00180606 Stearoyllipoteichoic acid (n=24), linked, N-acetyl-D-glucosamine + 0.00180606 Isoheptadecanoyllipoteichoic acid (n=24), linked, N-acetyl-D-glucosamine + 0.00180606 Anteisoheptadecanoyllipoteichoic acid (n=24), linked, N-acetyl-D-glucosamine + 0.00180606 Stearoyllipoteichoic acid (n=24), linked, D-alanine substituted + 0.00180606 Isoheptadecanoyllipoteichoic acid (n=24), linked, D-alanine substituted + 0.00180606 Anteisoheptadecanoyllipoteichoic acid (n=24), linked, D-alanine substituted + 0.00858713 Stearoylcardiolipin (B. subtilis) + 0.00858713 Isoheptadecanoylcardiolipin (B. subtilis) + 0.00858713 Anteisoheptadecanoylcardiolipin (B. subtilis) + Protein biosynthesis + DNA replication + RNA transcription -> 45.354 H2O + 41.257 ADP + 41.2491 Phosphate + 0.184896 PPi + 0.00793966 Dimethylbenzimidazole + 0.00793966 Cobinamide + Biomass + 0.00793966 apo-ACP + 0.00722423 Peptidoglycan polymer (n-1 subunits) in the cytosol. GramPositiveBiomass auto biomass, no gene assigned.
- Prenol-45n teichoic acid-glucose substituted + Peptidoglycan polymer (n-1 subunits) <-> H+ + Undecaprenylphosphate + glycerol teichoic acid (n=45), linked, glucose substituted in the cytosol. Teichoic acid (glucose substituted) export (EC 3.6.3.40), encoded by 1590_._143_._peg_._2124 and 1590_._143_._peg_._2125.
- Prenol-45n teichoic acid + Peptidoglycan polymer (n-1 subunits) <-> H+ + Undecaprenylphosphate + glycerol teichoic acid (n=45), linked, unsubstituted in the cytosol. Teichoic acid (unsubstituted) export (EC 3.6.3.40), encoded by 1590_._143_._peg_._2124 and 1590_._143_._peg_._2125.
- Prenol-45n teichoic acid-alanine substituted + Peptidoglycan polymer (n-1 subunits) <-> H+ + Undecaprenylphosphate + glycerol teichoic acid (n=45), linked, D-ala substituted in the cytosol. Teichoic acid (D-alanine substituted) export (EC 3.6.3.40), encoded by 1590_._143_._peg_._2124 and 1590_._143_._peg_._2125.
- Undecaprenyl-diphospho-N-acetylmuramoyl--N-acetylglucosamine-L-ala-D-glu-meso-2-6-diaminopimeloyl-D-ala-D-ala + Peptidoglycan polymer (n-1 subunits) <-> Bactoprenyl diphosphate + Peptidoglycan polymer (n subunits) in the cytosol. Peptidoglycan subunit synthesis, encoded by 1590_._143_._peg_._28 or 1590_._143_._peg_._2801.
- H2O + ala-L-Thr-L <-> L-Alanine + L-Threonine in the cytosol. methionyl aminopeptidase, encoded by 1590_._143_._peg_._2209 or 1590_._143_._peg_._2945.
- H2O + Ala-Gln <-> L-Alanine + L-Glutamine in the cytosol. aminopeptidase (EC 3.4.13.18), encoded by 1590_._143_._peg_._2209 or 1590_._143_._peg_._2945.
- H2O + ala-L-asp-L <-> L-Alanine + L-Aspartate in the cytosol. aminopeptidase (EC 3.4.13.18), encoded by 1590_._143_._peg_._2209 or 1590_._143_._peg_._2945.
- H2O + Ala-His <-> L-Alanine + L-Histidine in the cytosol. aminopeptidase (EC 3.4.13.18), encoded by 1590_._143_._peg_._2209 or 1590_._143_._peg_._2945.
- H2O + H+ + met-L-ala-L <-> L-Alanine + L-Methionine in the cytosol. methionyl aminopeptidase, encoded by 1590_._143_._peg_._2209 or 1590_._143_._peg_._2945.
- H2O + Gly-Met <-> Glycine + L-Methionine in the cytosol. aminopeptidase (EC 3.4.13.18), encoded by 1590_._143_._peg_._2209 or 1590_._143_._peg_._2945.
- H2O + Gly-Leu <-> Glycine + L-Leucine in the cytosol. Gly-Leu aminopeptidase (EC 3.4.11.2), encoded by 1590_._143_._peg_._2209 or 1590_._143_._peg_._2945.
- H2O + Glycodeoxycholate <-> Glycine + Deoxycholate in the cytosol. Glycodeoxycholate amidohydrolase (EC 3.5.1.24), encoded by 1590_._143_._peg_._227.
- H2O + gly-asn-L <-> Glycine + L-Asparagine in the cytosol. methionyl aminopeptidase, encoded by 1590_._143_._peg_._2209 or 1590_._143_._peg_._2945.
- H2O + Taurodeoxycholate <-> Taurine + Deoxycholate in the cytosol. Taurodeoxycholate amidohydrolase (EC 3.5.1.24), encoded by 1590_._143_._peg_._227.
- H2O + 2 NAD + L-Histidinol <-> 2 NADH + 3 H+ + L-Histidine in the cytosol. L-Histidinol:NAD+ oxidoreductase (EC 1.1.1.23), encoded by 1590_._143_._peg_._2293.
- ATP + L-Tyrosine + L-Cysteine + 1-deoxy-D-xylulose5-phosphate -> H2O + CO2 + PPi + AMP + L-Alanine + 2 H+ + 4-Methyl-5--2-phosphoethyl-thiazole + 4-Hydroxy-benzylalcohol in the cytosol. thiazole phosphate synthesis, encoded by 1590_._143_._peg_._1497.
- Succinate + H+ + Cystathionine <-> L-Cysteine + O-Succinyl-L-homoserine in the cytosol. O-Succinyl-L-homoserine succinate-lyase (adding cysteine) (EC 2.5.1.48), encoded by 1590_._143_._peg_._688.
- H2O + O-Acylcarnitine <-> Carboxylic acid + H+ + Carnitine in the cytosol. O-Acylcarnitine acylhydrolase (EC 3.1.1.28), encoded by 1590_._143_._peg_._1465.
- H2O + Amide <-> NH3 + Carboxylic acid in the cytosol. rxn07056 (EC 3.5.1.1, 3.5.1.12, 3.5.1.19), encoded by 1590_._143_._peg_._1017 or 1590_._143_._peg_._2022 or 1590_._143_._peg_._2282 or 1590_._143_._peg_._3113.
- 24 UDP-glucose + Palmitoyllipoteichoic acid (n=24), linked, unsubstituted <-> 24 UDP + Palmitoyllipoteichoic acid (n=24), linked, glucose substituted in the cytosol. palmitoyl-lipoteichoic acid synthesis (n=24), linked, glucose substituted (EC 2.4.1.52), encoded by 1590_._143_._peg_._107 or 1590_._143_._peg_._108 or 1590_._143_._peg_._109 or 1590_._143_._peg_._136.
- CoA + Myristoyl-ACP <-> Myristoyl-CoA + ACP in the cytosol. [Acyl-carrier-protein] acetyltransferase, encoded by 1590_._143_._peg_._2876.
- CoA + H+ + Octodecanoyl-ACP <-> strcoa + ACP in the cytosol. stearyl-ACP:[acyl-carrier-protein] transferase (EC 2.3.1.3), encoded by 1590_._143_._peg_._2876.
- CoA + 2 H+ + 13-methyl-tetra-decanoyl-ACP <-> fa3coa + ACP in the cytosol. 13-methyl-tetra-decanoyl-ACP:[acyl-carrier-protein] transferase (EC 2.3.1.0), encoded by 1590_._143_._peg_._2876.
- 2-Methylbutyryl-CoA + ACP <-> CoA + H+ + 2-methylbutyryl-ACP in the cytosol. 2-methylbutanoyl-CoA:[acyl-carrier-protein] transferase (EC 2.3.1.0), encoded by 1590_._143_._peg_._2876.
- Malonyl-acyl-carrierprotein- + 2-methylbutyryl-ACP -> CO2 + ACP + 4-methyl-3-oxo-hexanoyl-ACP in the cytosol. 4-methyl-3-oxo-hexanoyl-ACP:malonyl-[acyl-carrier-protein] C-acyltransferase (decarboxylating) (EC 2.3.1.0), encoded by (1590_._143_._peg_._2878 or 1590_._143_._peg_._873) and 1590_._143_._peg_._2874.
- Isobutyryl-CoA + ACP <-> CoA + H+ + isobutyryl-ACP in the cytosol. 2-methylpropionyl-CoA:[acyl-carrier-protein] transferase (EC 2.3.1.0), encoded by 1590_._143_._peg_._2876.
- Malonyl-acyl-carrierprotein- + isobutyryl-ACP -> CO2 + ACP + 4-methyl-3-oxo-pentanoyl-ACP in the cytosol. 2-methylpropionyl-ACP:malonyl-[acyl-carrier-protein] C-acyltransferase (decarboxylating) (EC 2.3.1.0), encoded by (1590_._143_._peg_._2878 or 1590_._143_._peg_._873) and 1590_._143_._peg_._2874.
- CoA + 2 H+ + 14-methyl-hexa-decanoyl-ACP <-> fa12coa + ACP in the cytosol. 14-methyl-hexa-decanoyl-ACP:[acyl-carrier-protein] transferase (EC 2.3.1.0), encoded by 1590_._143_._peg_._2876.
- Glycerol-3-phosphate + fa12coa -> CoA + 1-anteisoheptadecanoyl-sn-glycerol 3-phosphate in the cytosol. anteisoheptadecanoyl-glycerol-3-phosphate O-acyltransferase (EC 2.3.1.15), no gene assigned.
- fa12coa + 1-anteisoheptadecanoyl-sn-glycerol 3-phosphate -> CoA + H+ + 1,2-dianteisoheptadecanoyl-sn-glycerol 3-phosphate in the cytosol. anteisoheptadecanoyl-1-acylglycerol-3-phosphate O-acyltransferase (EC 2.3.1.51), no gene assigned.
- CTP + 1,2-dianteisoheptadecanoyl-sn-glycerol 3-phosphate <-> PPi + H+ + CDP-1,2-dianteisoheptadecanoylglycerol in the cytosol. anteisoheptadecanoyl-phosphatidate cytidylyltransferase (EC 2.7.7.41), encoded by 1590_._143_._peg_._271.
- Glycerol-3-phosphate + CDP-1,2-dianteisoheptadecanoylglycerol <-> CMP + Dianteisoheptadecanoylphosphatidylglycerophosphate in the cytosol. anteisoheptadecanoyl-CDPdiacylglycerol:sn-glycerol-3-phosphate 3-phosphatidyltransferase (EC 2.7.8.5), encoded by 1590_._143_._peg_._1431.
- H2O + Dianteisoheptadecanoylphosphatidylglycerophosphate -> Phosphate + H+ + Dianteisoheptadecanoylphosphatidylglycerol in the cytosol. anteisoheptadecanoyl-Phosphatidylglycerophosphate phosphohydrolase (EC 3.1.3.27), no gene assigned.
- 2 Dianteisoheptadecanoylphosphatidylglycerol -> Glycerol + Anteisoheptadecanoylcardiolipin (B. subtilis) in the cytosol. anteisoheptadecanoyl-cardiolipin synthase, no gene assigned.
- H2O + Glycerophosphoglycerol <-> H+ + Glycerol-3-phosphate + Glycerol in the cytosol. Glycerophosphodiester phosphodiesterase (Glycerophosphoglycerol) (EC 3.1.4.46), encoded by 1590_._143_._peg_._2274 or 1590_._143_._peg_._2960 or 1590_._143_._peg_._92.
- Glycerol-3-phosphate + CDP-1,2-diisopentadecanoylglycerol <-> CMP + Diisopentadecanoylphosphatidylglycerophosphate in the cytosol. isopentadecanoyl-CDPdiacylglycerol:sn-glycerol-3-phosphate 3-phosphatidyltransferase (EC 2.7.8.5), encoded by 1590_._143_._peg_._1431.
- Glycerol-3-phosphate + CDP-1,2-dianteisopentadecanoylglycerol <-> CMP + Dianteisopentadecanoylphosphatidylglycerophosphate in the cytosol. anteisopentadecanoyl-CDPdiacylglycerol:sn-glycerol-3-phosphate 3-phosphatidyltransferase (EC 2.7.8.5), encoded by 1590_._143_._peg_._1431.
- Glycerol-3-phosphate + CDP-1,2-dihexadecanoylglycerol <-> CMP + Phosphatidylglycerophosphate dihexadecanoyl in the cytosol. Phosphatidylglycerol synthase (n-C16:0) (EC 2.7.8.5), encoded by 1590_._143_._peg_._1431.
- Glycerol-3-phosphate + CDP-1,2-dioctadec-11-enoylglycerol <-> CMP + Phosphatidylglycerophosphate dioctadec-11-enoyl in the cytosol. Phosphatidylglycerol synthase (n-C18:1) (EC 2.7.8.5), encoded by 1590_._143_._peg_._1431.
- Glycerol-3-phosphate + CDP-1,2-diisohexadecanoylglycerol <-> CMP + Diisohexadecanoylphosphatidylglycerophosphate in the cytosol. isohexadecanoyl-CDPdiacylglycerol:sn-glycerol-3-phosphate 3-phosphatidyltransferase (EC 2.7.8.5), encoded by 1590_._143_._peg_._1431.
- Glycerol-3-phosphate + CDP-1,2-dioctadecanoylglycerol <-> CMP + Phosphatidylglycerophosphate dioctadecanoyl in the cytosol. Phosphatidylglycerol synthase (n-C18:0) (EC 2.7.8.5), encoded by 1590_._143_._peg_._1431.
- Glycerol-3-phosphate + CDP-1,2-ditetradec-7-enoylglycerol <-> CMP + Phosphatidylglycerophosphate ditetradec-7-enoyl in the cytosol. Phosphatidylglycerol synthase (n-C14:1) (EC 2.7.8.5), encoded by 1590_._143_._peg_._1431.
- Glycerol-3-phosphate + CDP-1,2-ditetradecanoylglycerol <-> CMP + Phosphatidylglycerophosphate ditetradecanoyl in the cytosol. Phosphatidylglycerol synthase (n-C14:0) (EC 2.7.8.5), encoded by 1590_._143_._peg_._1431.
- Glycerol-3-phosphate + CDP-1,2-diisoheptadecanoylglycerol <-> CMP + Diisoheptadecanoylphosphatidylglycerophosphate in the cytosol. isoheptadecanoyl-CDPdiacylglycerol:sn-glycerol-3-phosphate 3-phosphatidyltransferase (EC 2.7.8.5), encoded by 1590_._143_._peg_._1431.
- H2O + Diisoheptadecanoylphosphatidylglycerophosphate -> Phosphate + H+ + Diisoheptadecanoylphosphatidylglycerol in the cytosol. isoheptadecanoyl-Phosphatidylglycerophosphate phosphohydrolase (EC 3.1.3.27), no gene assigned.
- 2 Diisoheptadecanoylphosphatidylglycerol -> Glycerol + Isoheptadecanoylcardiolipin (B. subtilis) in the cytosol. isoheptadecanoyl-cardiolipin synthase, no gene assigned.
- Glycerol-3-phosphate + CDP-1,2-diisotetradecanoylglycerol <-> CMP + Diisotetradecanoylphosphatidylglycerophosphate in the cytosol. isotetradecanoyl-CDPdiacylglycerol:sn-glycerol-3-phosphate 3-phosphatidyltransferase (EC 2.7.8.5), encoded by 1590_._143_._peg_._1431.
- Glycerol-3-phosphate + CDP-1,2-didodecanoylglycerol <-> CMP + Phosphatidylglycerophosphate didodecanoyl in the cytosol. Phosphatidylglycerol synthase (n-C12:0) (EC 2.7.8.5), encoded by 1590_._143_._peg_._1431.
- Glycerol-3-phosphate + CDP-1,2-dihexadec-9-enoylglycerol <-> CMP + Phosphatidylglycerophosphate dihexadec-9-enoyl in the cytosol. Phosphatidylglycerol synthase (n-C16:1) (EC 2.7.8.5), encoded by 1590_._143_._peg_._1431.
- Glycerol-3-phosphate + fa11coa -> CoA + 1-isoheptadecanoyl-sn-glycerol 3-phosphate in the cytosol. isoheptadecanoyl-glycerol-3-phosphate O-acyltransferase (EC 2.3.1.15), no gene assigned.
- fa11coa + 1-isoheptadecanoyl-sn-glycerol 3-phosphate -> CoA + H+ + 1,2-diisoheptadecanoyl-sn-glycerol 3-phosphate in the cytosol. isoheptadecanoyl-1-acylglycerol-3-phosphate O-acyltransferase (EC 2.3.1.51), no gene assigned.
- CTP + 1,2-diisoheptadecanoyl-sn-glycerol 3-phosphate <-> PPi + H+ + CDP-1,2-diisoheptadecanoylglycerol in the cytosol. isoheptadecanoyl-phosphatidate cytidylyltransferase (EC 2.7.7.41), encoded by 1590_._143_._peg_._271.
- L-Serine + CDP-1,2-diisoheptadecanoylglycerol -> CMP + 2 H+ + Diisoheptadecanoylphosphatidylserine in the cytosol. isoheptadecanoyl-CDPdiacylglycerol-serine O-phosphatidyltransferase (EC 2.7.8.8), no gene assigned.
- 2 H+ + Diisoheptadecanoylphosphatidylserine -> CO2 + Diisoheptadecanoylphosphatidylethanolamine in the cytosol. isoheptadecanoyl-phosphatidylserine decarboxylase (EC 4.1.1.65), no gene assigned.
- H2O + 1,2-diisoheptadecanoyl-sn-glycerol 3-phosphate -> Phosphate + H+ + 1,2-Diisoheptadecanoyl-sn-glycerol in the cytosol. isoheptadecanoyl-phosphatidic acid phosphatase (EC 3.1.3.4), no gene assigned.
- UDP-glucose + 1,2-Diisoheptadecanoyl-sn-glycerol -> UDP + Monoglucosyl-1,2 diisoheptadecanoylglycerol in the cytosol. isoheptadecanoyl-UDP-glucosyltransferase (monoglucosyl), no gene assigned.
- UDP-glucose + Monoglucosyl-1,2 diisoheptadecanoylglycerol -> UDP + Diglucosyl-1,2 diisoheptadecanoylglycerol in the cytosol. isoheptadecanoyl-UDP-glucosyltransferase (diglucosyl), no gene assigned.
- 24 CDPglycerol + Diglucosyl-1,2 diisoheptadecanoylglycerol -> 24 CMP + 24 H+ + Isoheptadecanoyllipoteichoic acid (n=24), linked, unsubstituted in the cytosol. isoheptadecanoyl-lipoteichoic acid synthesis (n=24), linked, unsubstituted (EC 2.7.8.12), no gene assigned.
- 24 UDP-glucose + Isoheptadecanoyllipoteichoic acid (n=24), linked, unsubstituted <-> 24 UDP + Isoheptadecanoyllipoteichoic acid (n=24), linked, glucose substituted in the cytosol. isoheptadecanoyl-lipoteichoic acid synthesis (n=24), linked, glucose substituted (EC 2.4.1.52), encoded by 1590_._143_._peg_._107 or 1590_._143_._peg_._108 or 1590_._143_._peg_._109 or 1590_._143_._peg_._136.
- 24 ATP + 24 D-Alanine + Isoheptadecanoyllipoteichoic acid (n=24), linked, unsubstituted -> 24 PPi + 24 AMP + 48 H+ + Isoheptadecanoyllipoteichoic acid (n=24), linked, D-alanine substituted in the cytosol. isoheptadecanoyl-lipoteichoic acid synthesis (n=24), unlinked, D-alanine substituted, encoded by 1590_._143_._peg_._242.
- 24 UDP-N-acetylglucosamine + Isoheptadecanoyllipoteichoic acid (n=24), linked, unsubstituted -> 24 UDP + Isoheptadecanoyllipoteichoic acid (n=24), linked, N-acetyl-D-glucosamine in the cytosol. isoheptadecanoyl-lipoteichoic acid synthesis (n=24), linked, N-acetylglucosamine substituted (EC 2.7.8.-), no gene assigned.
- 2 H+ + Glycerol-3-phosphate + ocdca -> H2O + 2-octadecanoyl-sn-glycerol 3-phosphate in the cytosol. Lysophospholipase L2 (2-acylglycerophosphotidate, n-C18:0) (EC 3.1.1.5), no gene assigned.
- H+ + ocdca + 2-octadecanoyl-sn-glycerol 3-phosphate -> H2O + 1,2-dioctadecanoyl-sn-glycerol 3-phosphate in the cytosol. Phospholipase A1 (phosphatidate, n-C18:0) (periplasm) (EC 3.1.1.32), no gene assigned.
- CTP + 1,2-dioctadecanoyl-sn-glycerol 3-phosphate <-> PPi + H+ + CDP-1,2-dioctadecanoylglycerol in the cytosol. CDP-diacylglycerol synthetase (n-C18:0) (EC 2.7.7.41), encoded by 1590_._143_._peg_._271.
- H2O + 1,2-dioctadecanoyl-sn-glycerol 3-phosphate -> Phosphate + H+ + 1,2-Diacyl-sn-glycerol dioctadecanoyl in the cytosol. Phosphatidate phosphatase (n-C18:0) (EC 3.1.3.4), no gene assigned.
- UDP-glucose + 1,2-Diacyl-sn-glycerol dioctadecanoyl -> UDP + Monoglucosyl-1,2 distearoylglycerol in the cytosol. stearoyl-UDP-glucosyltransferase (monoglucosyl), no gene assigned.
- UDP-glucose + Monoglucosyl-1,2 distearoylglycerol -> UDP + Diglucosyl-1,2 distearoylglycerol in the cytosol. stearoyl-UDP-glucosyltransferase (diglucosyl), no gene assigned.
- 24 CDPglycerol + Diglucosyl-1,2 distearoylglycerol -> 24 CMP + 24 H+ + Stearoyllipoteichoic acid (n=24), linked, unsubstituted in the cytosol. stearoyl-lipoteichoic acid synthesis (n=24), linked, unsubstituted (EC 2.7.8.12), no gene assigned.
- 24 UDP-glucose + Stearoyllipoteichoic acid (n=24), linked, unsubstituted <-> 24 UDP + Stearoyllipoteichoic acid (n=24), linked, glucose substituted in the cytosol. stearoyl-lipoteichoic acid synthesis (n=24), linked, glucose substituted (EC 2.4.1.52), encoded by 1590_._143_._peg_._107 or 1590_._143_._peg_._108 or 1590_._143_._peg_._109 or 1590_._143_._peg_._136.
- 24 ATP + 24 D-Alanine + Stearoyllipoteichoic acid (n=24), linked, unsubstituted -> 24 PPi + 24 AMP + 48 H+ + Stearoyllipoteichoic acid (n=24), linked, D-alanine substituted in the cytosol. stearoyl-lipoteichoic acid synthesis (n=24), unlinked, D-alanine substituted, encoded by 1590_._143_._peg_._242.
- 24 UDP-N-acetylglucosamine + Stearoyllipoteichoic acid (n=24), linked, unsubstituted -> 24 UDP + Stearoyllipoteichoic acid (n=24), linked, N-acetyl-D-glucosamine in the cytosol. stearoyl-lipoteichoic acid synthesis (n=24), linked, N-acetylglucosamine substituted (EC 2.7.8.-), no gene assigned.
- L-Serine + CDP-1,2-dianteisoheptadecanoylglycerol -> CMP + 2 H+ + Dianteisoheptadecanoylphosphatidylserine in the cytosol. anteisoheptadecanoyl-CDPdiacylglycerol-serine O-phosphatidyltransferase (EC 2.7.8.8), no gene assigned.
- 2 H+ + Dianteisoheptadecanoylphosphatidylserine -> CO2 + Dianteisoheptadecanoylphosphatidylethanolamine in the cytosol. anteisoheptadecanoyl-phosphatidylserine decarboxylase (EC 4.1.1.65), no gene assigned.
- H2O + 1,2-dianteisoheptadecanoyl-sn-glycerol 3-phosphate -> Phosphate + H+ + 1,2-Dianteisoheptadecanoyl-sn-glycerol in the cytosol. anteisoheptadecanoyl-phosphatidic acid phosphatase (EC 3.1.3.4), no gene assigned.
- UDP-glucose + 1,2-Dianteisoheptadecanoyl-sn-glycerol -> UDP + Monoglucosyl-1,2 dianteisoheptadecanoylglycerol in the cytosol. anteisoheptadecanoyl-UDP-glucosyltransferase (monoglucosyl), no gene assigned.
- UDP-glucose + Monoglucosyl-1,2 dianteisoheptadecanoylglycerol -> UDP + Diglucosyl-1,2 dianteisoheptadecanoylglycerol in the cytosol. anteisoheptadecanoyl-UDP-glucosyltransferase (diglucosyl), no gene assigned.
- 24 CDPglycerol + Diglucosyl-1,2 dianteisoheptadecanoylglycerol -> 24 CMP + 24 H+ + Anteisoheptadecanoyllipoteichoic acid (n=24), linked, unsubstituted in the cytosol. anteisoheptadecanoyl-lipoteichoic acid synthesis (n=24), linked, unsubstituted (EC 2.7.8.12), no gene assigned.
- 24 UDP-glucose + Anteisoheptadecanoyllipoteichoic acid (n=24), linked, unsubstituted <-> 24 UDP + Anteisoheptadecanoyllipoteichoic acid (n=24), linked, glucose substituted in the cytosol. anteisoheptadecanoyl-lipoteichoic acid synthesis (n=24), linked, glucose substituted (EC 2.4.1.52), encoded by 1590_._143_._peg_._107 or 1590_._143_._peg_._108 or 1590_._143_._peg_._109 or 1590_._143_._peg_._136.
- 24 ATP + 24 D-Alanine + Anteisoheptadecanoyllipoteichoic acid (n=24), linked, unsubstituted -> 24 PPi + 24 AMP + 48 H+ + Anteisoheptadecanoyllipoteichoic acid (n=24), linked, D-alanine substituted in the cytosol. anteisoheptadecanoyl-lipoteichoic acid synthesis (n=24), unlinked, D-alanine substituted, encoded by 1590_._143_._peg_._242.
- 24 UDP-N-acetylglucosamine + Anteisoheptadecanoyllipoteichoic acid (n=24), linked, unsubstituted -> 24 UDP + Anteisoheptadecanoyllipoteichoic acid (n=24), linked, N-acetyl-D-glucosamine in the cytosol. anteisoheptadecanoyl-lipoteichoic acid synthesis (n=24), linked, N-acetylglucosamine substituted (EC 2.7.8.-), no gene assigned.
- CoA + 2 H+ + 12-methyl-tetra-decanoyl-ACP <-> fa4coa + ACP in the cytosol. 12-methyl-tetra-decanoyl-ACP:[acyl-carrier-protein] transferase (EC 2.3.1.0), encoded by 1590_._143_._peg_._2876.
- CoA + 2 H+ + 12-methyl-tridecanoyl-ACP <-> fa1coa + ACP in the cytosol. 12-methyl-tridecanoyl-ACP:[acyl-carrier-protein] transferase (EC 2.3.1.0), encoded by 1590_._143_._peg_._2876.
- CoA + 2 H+ + 15-methyl-hexa-decanoyl-ACP <-> fa11coa + ACP in the cytosol. 15-methyl-hexa-decanoyl-ACP:[acyl-carrier-protein] transferase (EC 2.3.1.0), encoded by 1590_._143_._peg_._2876.
- CoA + 2 H+ + 14-methyl-pentadecanoyl-ACP <-> fa6coa + ACP in the cytosol. 14-methyl-pentadecanoyl-ACP:[acyl-carrier-protein] transferase (EC 2.3.1.0), encoded by 1590_._143_._peg_._2876.
- Isovaleryl-CoA + ACP <-> CoA + H+ + isovaleryl-ACP in the cytosol. 3-methylbutanoyl-CoA:[acyl-carrier-protein] transferase (EC 2.3.1.0), encoded by 1590_._143_._peg_._2876.
- Malonyl-acyl-carrierprotein- + isovaleryl-ACP -> CO2 + ACP + 5-methyl-3-oxo-hexanoyl-ACP in the cytosol. 3-methylbutanoyl-ACP:malonyl-[acyl-carrier-protein] C-acyltransferase (decarboxylating) (EC 2.3.1.0), encoded by (1590_._143_._peg_._2878 or 1590_._143_._peg_._873) and 1590_._143_._peg_._2874.
- NADPH + H+ + 5-methyl-3-oxo-hexanoyl-ACP -> NADP + 5-methyl-3-hydroxy-hexanoyl-ACP in the cytosol. 5-methyl-3-oxo-hexanoyl-ACP:NADP+ oxidoreductase (EC 1.1.1.0), no gene assigned.
- 5-methyl-3-hydroxy-hexanoyl-ACP -> H2O + 5-methyl-trans-hex-2-enoyl-ACP in the cytosol. 5-methyl-3-hydroxy-hexanoyl-ACP hydro-lyase (EC 4.2.1.0), no gene assigned.
- NADH + H+ + 5-methyl-trans-hex-2-enoyl-ACP -> NAD + 5-methyl-hexanoyl-ACP in the cytosol. 5-methyl-trans-hex-2-enoyl-ACP:NAD+ oxidoreductase (A-specific) (EC 1.3.1.0), encoded by 1590_._143_._peg_._2868.
- Malonyl-acyl-carrierprotein- + 5-methyl-hexanoyl-ACP -> CO2 + ACP + 7-methyl-3-oxo-octanoyl-ACP in the cytosol. 5-methyl-hexanoyl-ACP:malonyl-[acyl-carrier-protein] C-acyltransferase (decarboxylating) (EC 2.3.1.0), encoded by (1590_._143_._peg_._2878 or 1590_._143_._peg_._873) and 1590_._143_._peg_._2874.
- NADPH + H+ + 7-methyl-3-oxo-octanoyl-ACP -> NADP + 7-methyl-3-hydroxy-octanoyl-ACP in the cytosol. 7-methyl-3-oxo-octanoyl-ACP:NADP+ oxidoreductase (EC 1.1.1.0), no gene assigned.
- 7-methyl-3-hydroxy-octanoyl-ACP -> H2O + 7-methyl-trans-oct-2-enoyl-ACP in the cytosol. 7-methyl-3-hydroxy-octanoyl-ACP hydro-lyase (EC 4.2.1.0), no gene assigned.
- NADH + H+ + 7-methyl-trans-oct-2-enoyl-ACP -> NAD + 7-methyl-octanoyl-ACP in the cytosol. 7-methyl-trans-oct-2-enoyl-ACP:NAD+ oxidoreductase (A-specific) (EC 1.3.1.0), encoded by 1590_._143_._peg_._2868.
- Malonyl-acyl-carrierprotein- + 7-methyl-octanoyl-ACP -> CO2 + ACP + 9-methyl-3-oxo-decanoyl-ACP in the cytosol. 7-methyl-octanoyl-ACP:malonyl-[acyl-carrier-protein] C-acyltransferase (decarboxylating) (EC 2.3.1.0), encoded by (1590_._143_._peg_._2878 or 1590_._143_._peg_._873) and 1590_._143_._peg_._2874.
- NADPH + H+ + 9-methyl-3-oxo-decanoyl-ACP -> NADP + 9-methyl-3-hydroxy-decanoyl-ACP in the cytosol. 9-methyl-3-oxo-decanoyl-ACP:NADP+ oxidoreductase (EC 1.1.1.0), no gene assigned.
- 9-methyl-3-hydroxy-decanoyl-ACP -> H2O + 9-methyl-trans-dec-2-enoyl-ACP in the cytosol. 9-methyl-3-hydroxy-decanoyl-ACP hydro-lyase (EC 4.2.1.0), no gene assigned.
- NADH + H+ + 9-methyl-trans-dec-2-enoyl-ACP -> NAD + 9-methyl-decanoyl-ACP in the cytosol. 9-methyl-trans-dec-2-enoyl-ACP:NAD+ oxidoreductase (A-specific) (EC 1.3.1.0), encoded by 1590_._143_._peg_._2868.
- Malonyl-acyl-carrierprotein- + 9-methyl-decanoyl-ACP -> CO2 + ACP + 11-methyl-3-oxo-dodecanoyl-ACP in the cytosol. 9-methyl-decanoyl-ACP:malonyl-[acyl-carrier-protein] C-acyltransferase (decarboxylating) (EC 2.3.1.0), encoded by (1590_._143_._peg_._2878 or 1590_._143_._peg_._873) and 1590_._143_._peg_._2874.
- NADPH + H+ + 11-methyl-3-oxo-dodecanoyl-ACP -> NADP + 11-methyl-3-hydroxy-dodecanoyl-ACP in the cytosol. 11-methyl-3-oxo-dodecanoyl-ACP:NADP+ oxidoreductase (EC 1.1.1.0), no gene assigned.
- 11-methyl-3-hydroxy-dodecanoyl-ACP -> H2O + 11-methyl-trans-dodec-2-enoyl-ACP in the cytosol. 11-methyl-3-hydroxy-dodecanoyl-ACP hydro-lyase (EC 4.2.1.0), no gene assigned.
- NADH + H+ + 11-methyl-trans-dodec-2-enoyl-ACP -> NAD + 11-methyl-dodecanoyl-ACP in the cytosol. 11-methyl-trans-dodec-2-enoyl-ACP:NAD+ oxidoreductase (A-specific) (EC 1.3.1.0), encoded by 1590_._143_._peg_._2868.
- Malonyl-acyl-carrierprotein- + 11-methyl-dodecanoyl-ACP -> CO2 + ACP + 13-methyl-3-oxo-tetra-decanoyl-ACP in the cytosol. 11-methyl-dodecanoyl-ACP:malonyl-[acyl-carrier-protein] C-acyltransferase (decarboxylating) (EC 2.3.1.0), encoded by (1590_._143_._peg_._2878 or 1590_._143_._peg_._873) and 1590_._143_._peg_._2874.
- NADPH + H+ + 13-methyl-3-oxo-tetra-decanoyl-ACP -> NADP + 13-methyl-3-hydroxy-tetra-decanoyl-ACP in the cytosol. 13-methyl-3-oxo-tetra-decanoyl-ACP:NADP+ oxidoreductase (EC 1.1.1.0), no gene assigned.
- 13-methyl-3-hydroxy-tetra-decanoyl-ACP -> H2O + 13-methyl-trans-tetra-dec-2-enoyl-ACP in the cytosol. 13-methyl-3-hydroxy-tetra-decanoyl-ACP hydro-lyase (EC 4.2.1.0), no gene assigned.
- NADH + H+ + 13-methyl-trans-tetra-dec-2-enoyl-ACP -> NAD + 13-methyl-tetra-decanoyl-ACP in the cytosol. 13-methyl-trans-tetra-dec-2-enoyl-ACP:NAD+ oxidoreductase (A-specific) (EC 1.3.1.0), encoded by 1590_._143_._peg_._2868.
- Malonyl-acyl-carrierprotein- + 13-methyl-tetra-decanoyl-ACP -> CO2 + ACP + 15-methyl-3-oxo-hexa-decanoyl-ACP in the cytosol. 13-methyl-tetra-decanoyl-ACP:malonyl-[acyl-carrier-protein] C-acyltransferase (decarboxylating) (EC 2.3.1.0), encoded by (1590_._143_._peg_._2878 or 1590_._143_._peg_._873) and 1590_._143_._peg_._2874.
- NADPH + H+ + 15-methyl-3-oxo-hexa-decanoyl-ACP -> NADP + 15-methyl-3-hydroxy-hexa-decanoyl-ACP in the cytosol. 15-methyl-3-oxo-hexa-decanoyl-ACP:NADP+ oxidoreductase (EC 1.1.1.0), no gene assigned.
- 15-methyl-3-hydroxy-hexa-decanoyl-ACP -> H2O + 15-methyl-trans-hexa-dec-2-enoyl-ACP in the cytosol. 15-methyl-3-hydroxy-hexa-decanoyl-ACP hydro-lyase (EC 4.2.1.0), no gene assigned.
- NADH + H+ + 15-methyl-trans-hexa-dec-2-enoyl-ACP -> NAD + 15-methyl-hexa-decanoyl-ACP in the cytosol. 15-methyl-trans-hexa-dec-2-enoyl-ACP:NAD+ oxidoreductase (A-specific) (EC 1.3.1.0), encoded by 1590_._143_._peg_._2868.
- NADPH + H+ + 4-methyl-3-oxo-hexanoyl-ACP -> NADP + 4-methyl-3-hydroxy-hexanoyl-ACP in the cytosol. 4-methyl-3-oxo-hexanoyl-ACP:NADP+ oxidoreductase (EC 1.1.1.0), no gene assigned.
- 4-methyl-3-hydroxy-hexanoyl-ACP -> H2O + 4-methyl-trans-hex-2-enoyl-ACP in the cytosol. 4-methyl-3-hydroxy-hexanoyl-ACP hydro-lyase (EC 4.2.1.0), no gene assigned.
- NADH + H+ + 4-methyl-trans-hex-2-enoyl-ACP -> NAD + 4-methyl-hexanoyl-ACP in the cytosol. 4-methyl-trans-hex-2-enoyl-ACP:NAD+ oxidoreductase (A-specific) (EC 1.3.1.0), encoded by 1590_._143_._peg_._2868.
- Malonyl-acyl-carrierprotein- + 4-methyl-hexanoyl-ACP -> CO2 + ACP + 6-methyl-3-oxo-octanoyl-ACP in the cytosol. 4-methyl-hexanoyl-ACP:malonyl-[acyl-carrier-protein] C-acyltransferase (decarboxylating) (EC 2.3.1.0), encoded by (1590_._143_._peg_._2878 or 1590_._143_._peg_._873) and 1590_._143_._peg_._2874.
- NADPH + H+ + 6-methyl-3-oxo-octanoyl-ACP -> NADP + 6-methyl-3-hydroxy-octanoyl-ACP in the cytosol. 6-methyl-3-oxo-octanoyl-ACP:NADP+ oxidoreductase (EC 1.1.1.0), no gene assigned.
- 6-methyl-3-hydroxy-octanoyl-ACP -> H2O + 6-methyl-trans-oct-2-enoyl-ACP in the cytosol. 6-methyl-3-hydroxy-octanoyl-ACP hydro-lyase (EC 4.2.1.0), no gene assigned.
- NADH + H+ + 6-methyl-trans-oct-2-enoyl-ACP -> NAD + 6-methyl-octanoyl-ACP in the cytosol. 6-methyl-trans-oct-2-enoyl-ACP:NAD+ oxidoreductase (A-specific) (EC 1.3.1.0), encoded by 1590_._143_._peg_._2868.
- Malonyl-acyl-carrierprotein- + 6-methyl-octanoyl-ACP -> CO2 + ACP + 8-methyl-3-oxo-decanoyl-ACP in the cytosol. 6-methyl-octanoyl-ACP:malonyl-[acyl-carrier-protein] C-acyltransferase (decarboxylating) (EC 2.3.1.0), encoded by (1590_._143_._peg_._2878 or 1590_._143_._peg_._873) and 1590_._143_._peg_._2874.
- NADPH + H+ + 8-methyl-3-oxo-decanoyl-ACP -> NADP + 8-methyl-3-hydroxy-decanoyl-ACP in the cytosol. 8-methyl-3-oxo-decanoyl-ACP:NADP+ oxidoreductase (EC 1.1.1.0), no gene assigned.
- 8-methyl-3-hydroxy-decanoyl-ACP -> H2O + 8-methyl-trans-dec-2-enoyl-ACP in the cytosol. 8-methyl-3-hydroxy-decanoyl-ACP hydro-lyase (EC 4.2.1.0), no gene assigned.
- NADH + H+ + 8-methyl-trans-dec-2-enoyl-ACP -> NAD + 8-methyl-decanoyl-ACP in the cytosol. 8-methyl-trans-dec-2-enoyl-ACP:NAD+ oxidoreductase (A-specific) (EC 1.3.1.0), encoded by 1590_._143_._peg_._2868.
- Malonyl-acyl-carrierprotein- + 8-methyl-decanoyl-ACP -> CO2 + ACP + 10-methyl-3-oxo-dodecanoyl-ACP in the cytosol. 8-methyl-decanoyl-ACP:malonyl-[acyl-carrier-protein] C-acyltransferase (decarboxylating) (EC 2.3.1.0), encoded by (1590_._143_._peg_._2878 or 1590_._143_._peg_._873) and 1590_._143_._peg_._2874.
- NADPH + H+ + 10-methyl-3-oxo-dodecanoyl-ACP -> NADP + 10-methyl-3-hydroxy-dodecanoyl-ACP in the cytosol. 10-methyl-3-oxo-dodecanoyl-ACP:NADP+ oxidoreductase (EC 1.1.1.0), no gene assigned.
- 10-methyl-3-hydroxy-dodecanoyl-ACP -> H2O + 10-methyl-trans-dodec-2-enoyl-ACP in the cytosol. 10-methyl-3-hydroxy-dodecanoyl-ACP hydro-lyase (EC 4.2.1.0), no gene assigned.
- NADH + H+ + 10-methyl-trans-dodec-2-enoyl-ACP -> NAD + 10-methyl-dodecanoyl-ACP in the cytosol. 10-methyl-trans-dodec-2-enoyl-ACP:NAD+ oxidoreductase (A-specific) (EC 1.3.1.0), encoded by 1590_._143_._peg_._2868.
- Malonyl-acyl-carrierprotein- + 10-methyl-dodecanoyl-ACP -> CO2 + ACP + 12-methyl-3-oxo-tetra-decanoyl-ACP in the cytosol. 10-methyl-dodecanoyl-ACP:malonyl-[acyl-carrier-protein] C-acyltransferase (decarboxylating) (EC 2.3.1.0), encoded by (1590_._143_._peg_._2878 or 1590_._143_._peg_._873) and 1590_._143_._peg_._2874.
- NADPH + H+ + 12-methyl-3-oxo-tetra-decanoyl-ACP -> NADP + 12-methyl-3-hydroxy-tetra-decanoyl-ACP in the cytosol. 12-methyl-3-oxo-tetra-decanoyl-ACP:NADP+ oxidoreductase (EC 1.1.1.0), no gene assigned.
- 12-methyl-3-hydroxy-tetra-decanoyl-ACP -> H2O + 12-methyl-trans-tetra-dec-2-enoyl-ACP in the cytosol. 12-methyl-3-hydroxy-tetra-decanoyl-ACP hydro-lyase (EC 4.2.1.0), no gene assigned.